One subsystem of Gut microbiome atlas model msp_1276, a genome-scale metabolic model of Succinatimonas hippei (metagenomic species pangenome msp_1276): 3 reactions.
The model file names no subsystems; reactions are grouped by the subsystem or pathway that their identifiers have in BiGG, VMH, KEGG or MetaCyc, so a group may be only a fragment of its pathway.

1. myo-Inositol 1-phosphate phosphahydrolase, EC 3.1.3.25
   H2O + Inositol 1-phosphate → Phosphate + H+ + L-Inositol  (cytosol)

2. myo-Inositol 4-phosphate phosphahydrolase, EC 3.1.3.25
   H2O + Inositol 4-phosphate → Phosphate + H+ + L-Inositol  (cytosol)

3. myo-Inositol-hexakisphosphate 3-phosphohydrolase, EC 3.1.3.8, 3.1.3.62
   H2O + Phytate → Phosphate + H+ + Inositol 1,2,4,5,6-pentakisphosphate  (cytosol)

Subsystem: Inositol phosphate metabolism